Reactions with no subsystem in Firmicutes bacterium CAG:129 (part 2 of 2)
Subsystem of 1263003.0 (lanl/friendlyNets), a genome-scale metabolic model of Firmicutes bacterium CAG:129. It holds 204 reactions and 133 genes.

101. Lysophospholipase L2 (2-acylglycerophosphoethanolamine, n-C18:0) (rxn08843_c0), EC 3.1.1.5
   2-Acyl-sn-glycero-3-phosphoethanolamine (n-C18:0) + H2O <-> H+ + Glycerophosphoethanolamine + ocdca  (cytosol)
   Genes: CCZ46200.1

102. Lysophospholipase L1 (2-acylglycerophosphoethanolamine, n-C14:0) (periplasm) (rxn08804_c0), EC 3.1.1.5
   1-Acyl-sn-glycero-3-phosphoethanolamine tetradecanoyl + H2O <-> H+ + Glycerophosphoethanolamine + Myristic acid  (cytosol)
   Genes: CCZ46200.1

103. Lysophospholipase L1 (2-acylglycerophosphoethanolamine, n-C16:0) (periplasm) (rxn08806_c0), EC 3.1.1.5
   1-Acyl-sn-glycero-3-phosphoethanolamine hexadecanoyl + H2O <-> H+ + Palmitate + Glycerophosphoethanolamine  (cytosol)
   Genes: CCZ46200.1

104. Lysophospholipase L1 (2-acylglycerophosphoglycerol, n-C16:0) (periplasm) (rxn08813_c0), EC 3.1.1.5
   1-Acyl-sn-glycero-3-phosphoglycerol hexadecanoyl + H2O <-> H+ + Palmitate + Glycerophosphoglycerol  (cytosol)
   Genes: CCZ46200.1

105. Lysophospholipase L2 (2-acylglycerophosphoglycerol, n-C16:0) (rxn08848_c0), EC 3.1.1.5
   2-Acyl-sn-glycero-3-phosphoglycerol hexadecanoyl + H2O <-> H+ + Palmitate + Glycerophosphoglycerol  (cytosol)
   Genes: CCZ46200.1

106. Lysophospholipase L1 (2-acylglycerophosphoglycerol, n-C18:0) (periplasm) (rxn08815_c0), EC 3.1.1.5
   1-Acyl-sn-glycero-3-phosphoglycerol octadecanoyl + H2O <-> H+ + ocdca + Glycerophosphoglycerol  (cytosol)
   Genes: CCZ46200.1

107. Lysophospholipase L2 (2-acylglycerophosphoglycerol, n-C18:0) (rxn08850_c0), EC 3.1.1.5
   2-Acyl-sn-glycero-3-phosphoglycerol octadecanoyl + H2O <-> H+ + ocdca + Glycerophosphoglycerol  (cytosol)
   Genes: CCZ46200.1

108. Lysophospholipase L1 (2-acylglycerophosphoglycerol, n-C14:1) (periplasm) (rxn08812_c0), EC 3.1.1.5
   1-Acyl-sn-glycero-3-phosphoglycerol tetradec-7-enoyl + H2O <-> H+ + Glycerophosphoglycerol + tetradecenoate  (cytosol)
   Genes: CCZ46200.1

109. Lysophospholipase L2 (2-acylglycerophosphoglycerol, n-C14:0) (rxn08846_c0), EC 3.1.1.5
   2-Acyl-sn-glycero-3-phosphoglycerol tetradecanoyl + H2O <-> H+ + Glycerophosphoglycerol + Myristic acid  (cytosol)
   Genes: CCZ46200.1

110. Lysophospholipase L2 (2-acylglycerophosphoglycerol, n-C18:1) (rxn08851_c0), EC 3.1.1.5
   2-Acyl-sn-glycero-3-phosphoglycerol octadec-11-enoyl + H2O <-> H+ + Glycerophosphoglycerol + octadecenoate  (cytosol)
   Genes: CCZ46200.1

111. Lysophospholipase L1 (2-acylglycerophosphoglycerol, n-C12:0) (periplasm) (rxn08810_c0), EC 3.1.1.5
   1-Acyl-sn-glycero-3-phosphoglycerol dodecanoyl + H2O <-> H+ + ddca + Glycerophosphoglycerol  (cytosol)
   Genes: CCZ46200.1

112. Lysophospholipase L1 (2-acylglycerophosphoglycerol, n-C14:0) (periplasm) (rxn08811_c0), EC 3.1.1.5
   1-Acyl-sn-glycero-3-phosphoglycerol tetradecanoyl + H2O <-> H+ + Glycerophosphoglycerol + Myristic acid  (cytosol)
   Genes: CCZ46200.1

113. Lysophospholipase L1 (2-acylglycerophosphoglycerol, n-C18:1) (periplasm) (rxn08816_c0), EC 3.1.1.5
   1-Acyl-sn-glycero-3-phosphoglycerol octadec-11-enoyl + H2O <-> H+ + Glycerophosphoglycerol + octadecenoate  (cytosol)
   Genes: CCZ46200.1

114. Lysophospholipase L2 (2-acylglycerophosphoglycerol, n-C16:1) (rxn08849_c0), EC 3.1.1.5
   2-Acyl-sn-glycero-3-phosphoglycerol hexadec-9-enoyl + H2O <-> H+ + Glycerophosphoglycerol + hexadecenoate  (cytosol)
   Genes: CCZ46200.1

115. fatty-acid--CoA ligase (hexadecenoate), peroxisomal (rxn09450_c0)
   ATP + CoA + hexadecenoate -> Hexadecenoyl-CoA + PPi + AMP  (cytosol)
   Genes: CCZ46945.1

116. Lysophospholipase L2 (2-acylglycerophosphoethanolamine, n-C16:1) (rxn08842_c0), EC 3.1.1.5
   2-Acyl-sn-glycero-3-phosphoethanolamine hexadec-9-enoyl + H2O <-> H+ + Glycerophosphoethanolamine + hexadecenoate  (cytosol)
   Genes: CCZ46200.1

117. Lysophospholipase L1 (2-acylglycerophosphoethanolamine, n-C14:1) (periplasm) (rxn08805_c0), EC 3.1.1.5
   1-Acyl-sn-glycero-3-phosphoethanolamine tetradec-7-enoyl + H2O <-> H+ + Glycerophosphoethanolamine + tetradecenoate  (cytosol)
   Genes: CCZ46200.1

118. fatty-acid--CoA ligase (octadecenoate) (rxn09448_c0)
   ATP + CoA + octadecenoate -> Octadecenoyl-CoA + PPi + AMP  (cytosol)
   Genes: CCZ46945.1

119. isohexadecanoyl-phosphatidate cytidylyltransferase (rxn10225_c0), EC 2.7.7.41
   CTP + 1,2-diisohexadecanoyl-sn-glycerol 3-phosphate -> PPi + H+ + CDP-1,2-diisohexadecanoylglycerol  (cytosol)
   Genes: CCZ46143.1

120. Lactose galactohydrolase (rxn00816_c0), EC 3.2.1.108, 3.2.1.23
   LACT + H2O <-> D-Glucose + Galactose  (cytosol)
   Genes: CCZ46554.1

121. Amylomaltase (maltohexaose) (rxn08129_c0), EC 2.4.1.25
   Maltose + Maltohexaose <-> Maltoheptaose + D-Glucose  (cytosol)
   Genes: CCZ45525.1

122. CDP-diacylglycerol synthetase (n-C14:1) (rxn08308_c0), EC 2.7.7.41
   1,2-ditetradec-7-enoyl-sn-glycerol 3-phosphate + CTP -> CDP-1,2-ditetradec-7-enoylglycerol + PPi + H+  (cytosol)
   Genes: CCZ46143.1

123. biotin-carboxyl-carrier-protein:carbon-dioxide ligase (ADP-forming) (rxn06672_c0), EC 6.3.4.14
   H2CO3 + Holo-[carboxylase] + ATP -> Carboxybiotin-carboxyl-carrier protein + ADP + Phosphate + H+  (cytosol)
   Genes: CCZ46428.1

124. NAD kinase (dTTP) (rxn10060_c0), EC 2.7.1.23
   TTP + NAD -> dTDP + NADP + H+  (cytosol)
   Genes: CCZ46248.1

125. palmitoyl-lipoteichoic acid synthesis (n=24), linked, N-acetylglucosamine substituted (rxn10307_c0), EC 2.7.8.-
   Palmitoyllipoteichoic acid (n=24), linked, unsubstituted + 24 UDP-N-acetylglucosamine <-> Palmitoyllipoteichoic acid (n=24), linked, N-acetyl-D-glucosamine + 24 UDP  (cytosol)
   Genes: CCZ46401.1

126. methionyl aminopeptidase (rxn12638_c0)
   gly-pro-L + H2O -> Glycine + L-Proline  (cytosol)
   Genes: CCZ46319.1

127. FACOAL150(anteiso) (rxn05248_c0), EC 6.2.1.3
   fa4 + ATP + CoA -> PPi + AMP + fa4coa  (cytosol)
   Genes: CCZ46945.1

128. isotetradecanoyl-phosphatidate cytidylyltransferase (rxn10222_c0), EC 2.7.7.41
   1,2-diisotetradecanoyl-sn-glycerol 3-phosphate + CTP -> PPi + H+ + CDP-1,2-diisotetradecanoylglycerol  (cytosol)
   Genes: CCZ46143.1

129. lactate oxidation (rxn08792_c0), EC 1.1.2.3
   L-Lactate + Ubiquinone-8 -> Ubiquinol-8 + Pyruvate  (cytosol)
   Genes: CCZ45373.1

130. UTP:pyruvate 2-O-phosphotransferase (rxn00460_c0), EC 2.7.1.40
   UTP + Pyruvate -> UDP + Phosphoenolpyruvate + H+  (cytosol)
   Genes: CCZ46343.1

131. pyruvate ferredoxin oxidoreductase (rxn05938_c0), EC 1.2.7.1
   Reducedferredoxin + CO2 + Acetyl-CoA + H+ <-> Oxidizedferredoxin + CoA + Pyruvate  (cytosol)
   Genes: CCZ46680.1

132. CTP:pyruvate 2-O-phosphotransferase (rxn00411_c0), EC 2.7.1.40
   Pyruvate + CTP -> Phosphoenolpyruvate + H+ + CDP  (cytosol)
   Genes: CCZ46343.1

133. pyruvate carboxylase (rxn11274_c0)
   H2O + ATP + CO2 + Pyruvate -> ADP + Phosphate + Oxaloacetate + 2 H+  (cytosol)

134. anteisopentadecanoyl-lipoteichoic acid synthesis (n=24), linked, N-acetylglucosamine substituted (rxn10314_c0), EC 2.7.8.-
   Anteisopentadecanoyllipoteichoic acid (n=24), linked, unsubstituted + 24 UDP-N-acetylglucosamine <-> Anteisopentadecanoyllipoteichoic acid (n=24), linked, N-acetyl-D-glucosamine + 24 UDP  (cytosol)
   Genes: CCZ46401.1

135. Undecaprenyl-diphospho-N-acetylmuramoyl-(N-acetylglucosamine)- (rxn03406_c0), EC 6.3.1.2
   Undecaprenyl-diphospho-N-acetylmuramoyl-(N-acetylglucosamine)-L-alanyl-D-glutamyl-L-lysyl-D-alanyl-D-alanine + ATP + NH3 -> Undecaprenyl-diphospho-N-acetylmuramoyl-(N-acetylglucosamine)-L-alanyl-D-glutaminyl-L-lysyl-D-alanyl-D-alanine + ADP + Phosphate + H+  (cytosol)
   Genes: CCZ46675.1

136. guanylate kinase (GMP:dATP) (rxn09562_c0)
   H+ + dATP + GMP <-> GDP + dADP  (cytosol)
   Genes: CCZ46122.1

137. RNA transcription (rxn13784_c0)
   -> RNA transcription  (cytosol)
   Genes: (CCZ45509.1 or CCZ45508.1) and CCZ46773.1 and CCZ46714.1 and CCZ46312.1 and (CCZ45509.1 or CCZ45508.1) and CCZ46049.1 and CCZ46900.1

138. murein D,D-carboxypeptidase (murein5p4p) (periplasm) (rxn08893_c0), EC 3.4.16.4
   two linked disacharide pentapeptide and tetrapeptide murein units (uncrosslinked, middle of chain) + H2O <-> D-Alanine + two linked disacharide tetrapeptide murein units (uncrosslinked, middle of chain)  (cytosol)
   Genes: CCZ46094.1 or CCZ45346.1 or CCZ46883.1 or CCZ45823.1

139. murein D,D-carboxypeptidase (murein5px4p) (periplasm) (rxn08890_c0), EC 3.4.16.4
   two disacharide linked murein units, pentapeptide crosslinked tetrapeptide (A2pm->D-ala) (middle of chain) + H2O <-> D-Alanine + two disacharide linked murein units, tetrapeptide corsslinked tetrapeptide (A2pm->D-ala) (middle of chain)  (cytosol)
   Genes: CCZ46094.1 or CCZ45346.1 or CCZ46883.1 or CCZ45823.1

140. D-alanine-poly(phosphoribitol) ligase (rxn10191_c0), EC 6.1.1.13
   45 ATP + 45 D-Alanine + Prenol-45n teichoic acid -> Prenol-45n teichoic acid-alanine substituted + 45 PPi + 45 AMP + 90 H+  (cytosol)

141. stearoyl-lipoteichoic acid synthesis (n=24), unlinked, D-alanine substituted (rxn10318_c0)
   24 ATP + 24 D-Alanine + Stearoyllipoteichoic acid (n=24), linked, unsubstituted -> 24 PPi + 24 AMP + 48 H+ + Stearoyllipoteichoic acid (n=24), linked, D-alanine substituted  (cytosol)

142. murein D,D-endopeptidase (murein4px4p) (periplasm) (rxn08895_c0)
   two disacharide linked murein units, tetrapeptide corsslinked tetrapeptide (A2pm->D-ala) (middle of chain) + H2O <-> two linked disacharide tetrapeptide murein units (uncrosslinked, middle of chain)  (cytosol)
   Genes: CCZ46094.1 or CCZ45346.1 or CCZ46883.1 or CCZ45823.1

143. CDP-diacylglycerol synthetase (n-C12:0) (rxn08306_c0), EC 2.7.7.41
   1,2-didodecanoyl-sn-glycerol 3-phosphate + CTP -> CDP-1,2-didodecanoylglycerol + PPi + H+  (cytosol)
   Genes: CCZ46143.1

144. aminopeptidase (rxn12643_c0), EC 3.4.13.18
   Ala-Leu + H2O -> L-Alanine + L-Leucine  (cytosol)
   Genes: CCZ46319.1

145. FACOAL170(anteiso) (rxn05251_c0), EC 6.2.1.3
   fa12 + ATP + CoA -> fa12coa + PPi + AMP  (cytosol)
   Genes: CCZ46945.1

146. Protein biosynthesis (rxn13782_c0)
   -> Protein biosynthesis  (cytosol)
   Genes: (CCZ46517.1 and CCZ46731.1 and CCZ46593.1 and CCZ45724.1 and CCZ46444.1 and CCZ46338.1 and CCZ46928.1 and CCZ46323.1 and CCZ46325.1 and CCZ46087.1 and CCZ46060.1 and CCZ46328.1 and CCZ45828.1 and CCZ45838.1 and CCZ46315.1 and CCZ45700.1 and CCZ46334.1 and CCZ46159.1 and CCZ45827.1 and CCZ46337.1 and CCZ46667.1 and CCZ46341.1 and CCZ45868.1 and CCZ46244.1 and CCZ45369.1 and CCZ46331.1 and CCZ46772.1 and CCZ45362.1 and CCZ46400.1 and CCZ46339.1 and CCZ46329.1 and CCZ45603.1 and CCZ46322.1 and CCZ46505.1 and CCZ46340.1 and CCZ46059.1 and CCZ46439.1 and CCZ46220.1 and CCZ46335.1 and CCZ46126.1 and CCZ46617.1 and CCZ46332.1 and CCZ46277.1 and CCZ46443.1 and CCZ46326.1 and CCZ46176.1 and CCZ46327.1 and CCZ46591.1 and CCZ46316.1 and CCZ45505.1 and CCZ46364.1 and CCZ45611.1 and CCZ46324.1 and CCZ46311.1 and CCZ46313.1 and CCZ46399.1 and CCZ46473.1 and CCZ46166.1 and CCZ45506.1 and CCZ46365.1 and CCZ46314.1 and CCZ46336.1 and CCZ45705.1 and CCZ46333.1 and CCZ46330.1) or CCZ46445.1 or CCZ45360.1 or CCZ46442.1

147. CDP-diacylglycerol synthetase (n-C16:1) (rxn08310_c0), EC 2.7.7.41
   1,2-dihexadec-9-enoyl-sn-glycerol 3-phosphate + CTP -> PPi + H+ + CDP-1,2-dihexadec-9-enoylglycerol  (cytosol)
   Genes: CCZ46143.1

148. anteisopentadecanoyl-phosphatidate cytidylyltransferase (rxn10224_c0), EC 2.7.7.41
   1,2-dianteisopentadecanoyl-sn-glycerol 3-phosphate + CTP -> PPi + H+ + CDP-1,2-dianteisopentadecanoylglycerol  (cytosol)
   Genes: CCZ46143.1

149. N-Acetyl-D-glucosamine(anhydrous)N-Acetylmuramyl-tripeptide amidase (rxn08073_c0)
   N-Acetyl-D-glucosamine(anhydrous)N-Acetylmuramyl-tripeptide + H2O <-> L-alanine-D-glutamate-meso-2,6-diaminoheptanedioate + N-Acetyl-D-glucosamine(anhydrous)N-Acetylmuramic acid  (cytosol)
   Genes: CCZ46828.1

150. anhydrous-N-Acetylmuramyl-tripeptide amidase (rxn08123_c0)
   1,6-anhydrous-N-Acetylmuramyl-tripeptide + H2O <-> 1,6-anhydrous-N-Acetylmuramate + L-alanine-D-glutamate-meso-2,6-diaminoheptanedioate  (cytosol)
   Genes: CCZ46828.1

151. anhydrous-N-Acetylmuramyl-tetrapeptide amidase (rxn08124_c0)
   1,6-anhydrous-N-Acetylmuramyl-tetrapeptide + H2O <-> L-alanine-D-glutamate-meso-2,6-diaminoheptanedioate-D-alanine + 1,6-anhydrous-N-Acetylmuramate  (cytosol)
   Genes: CCZ46828.1

152. N-Acetyl-D-glucosamine(anhydrous)N-Acetylmuramyl-tetrapeptide amidase (rxn08076_c0)
   N-Acetyl-D-glucosamine(anhydrous)N-Acetylmuramyl-tetrapeptide + H2O <-> L-alanine-D-glutamate-meso-2,6-diaminoheptanedioate-D-alanine + N-Acetyl-D-glucosamine(anhydrous)N-Acetylmuramic acid  (cytosol)
   Genes: CCZ46828.1

153. Lysophospholipase L2 (2-acylglycerophosphoglycerol, n-C14:1) (rxn08847_c0), EC 3.1.1.5
   2-Acyl-sn-glycero-3-phosphoglycerol tetradec-7-enoyl + H2O -> H+ + Glycerophosphoglycerol + tetradecenoate  (cytosol)
   Genes: CCZ46200.1

154. ATP:D-fructose 6-phosphotransferase (rxn00547_c0), EC 2.7.1.1, 2.7.1.4
   D-Fructose + ATP -> ADP + H+ + D-fructose-6-phosphate  (cytosol)
   Genes: CCZ46062.1

155. D-mannose-6-phosphate aldose-ketose-isomerase (rxn00559_c0), EC 5.3.1.8
   D-mannose-6-phosphate <-> D-fructose-6-phosphate  (cytosol)
   Genes: CCZ45885.1

156. D-glucose-6-phosphate aldose-ketose-isomerase (rxn00558_c0), EC 5.3.1.9
   D-glucose-6-phosphate <-> D-fructose-6-phosphate  (cytosol)
   Genes: CCZ45430.1

157. anteisoheptadecanoyl-phosphatidate cytidylyltransferase (rxn10221_c0), EC 2.7.7.41
   1,2-dianteisoheptadecanoyl-sn-glycerol 3-phosphate + CTP -> PPi + H+ + CDP-1,2-dianteisoheptadecanoylglycerol  (cytosol)
   Genes: CCZ46143.1

158. isopentadecanoyl-lipoteichoic acid synthesis (n=24), linked, N-acetylglucosamine substituted (rxn10313_c0), EC 2.7.8.-
   Isopentadecanoyllipoteichoic acid (n=24), linked, unsubstituted + 24 UDP-N-acetylglucosamine <-> Isopentadecanoyllipoteichoic acid (n=24), linked, N-acetyl-D-glucosamine + 24 UDP  (cytosol)
   Genes: CCZ46401.1

159. L-Lactate dehydrogenase (menaquinone) (rxn08793_c0), EC 1.1.2.3
   Menaquinone 8 + L-Lactate -> Menaquinol 8 + Pyruvate  (cytosol)
   Genes: CCZ45373.1

160. Lysophospholipase L2 (2-acylglycerophosphoethanolamine, n-C14:1) (rxn08840_c0), EC 3.1.1.5
   2-Acyl-sn-glycero-3-phosphoethanolamine tetradec-7-enoyl + H2O -> H+ + Glycerophosphoethanolamine + tetradecenoate  (cytosol)
   Genes: CCZ46200.1

161. FACOAL140(ISO) (rxn05247_c0), EC 6.2.1.3
   fa1 + ATP + CoA -> PPi + AMP + fa1coa  (cytosol)
   Genes: CCZ46945.1

162. CDP-diacylglycerol synthetase (n-C16:0) (rxn08309_c0), EC 2.7.7.41
   1,2-dihexadecanoyl-sn-glycerol 3-phosphate + CTP -> PPi + H+ + CDP-1,2-dihexadecanoylglycerol  (cytosol)
   Genes: CCZ46143.1

163. PPTT (rxn03892_c0), EC 2.5.1.-, 2.5.1.33
   Isopentenyldiphosphate + pendp -> PPi + H+ + all-trans-Hexaprenyl diphosphate  (cytosol)
   Genes: CCZ45790.1

164. trans-hexaprenyltranstransferase (rxn03891_c0), EC 2.5.1.-, 2.5.1.30
   Isopentenyldiphosphate + all-trans-Hexaprenyl diphosphate -> all-trans-Heptaprenyl diphosphate + PPi + H+  (cytosol)
   Genes: CCZ45790.1

165. rxn12008 (rxn12008_c0), EC 2.5.1.-
   Isopentenyldiphosphate + all-trans-Heptaprenyl diphosphate -> Farnesylfarnesylgeraniol + PPi + H+  (cytosol)

166. FACOAL170(ISO) (rxn05252_c0), EC 6.2.1.3
   fa11 + ATP + CoA -> PPi + AMP + fa11coa  (cytosol)
   Genes: CCZ46945.1

167. Lysophospholipase L1 (2-acylglycerophosphoethanolamine, n-C18:0) (periplasm) (rxn08808_c0), EC 3.1.1.5
   H2O + H+ + L-2-Lysophosphatidylethanolamine -> Glycerophosphoethanolamine + ocdca  (cytosol)
   Genes: CCZ46200.1

168. FACOAL150(ISO) (rxn05249_c0), EC 6.2.1.3
   fa3 + ATP + CoA -> PPi + AMP + fa3coa  (cytosol)
   Genes: CCZ46945.1

169. isopentadecanoyl-phosphatidate cytidylyltransferase (rxn10223_c0), EC 2.7.7.41
   1,2-diisopentadecanoyl-sn-glycerol 3-phosphate + CTP -> PPi + H+ + CDP-1,2-diisopentadecanoylglycerol  (cytosol)
   Genes: CCZ46143.1

170. Dihydrolipoamide:NAD+ oxidoreductase (rxn01241_c0), EC 1.8.1.4
   NAD + Dihydrolipoamide <-> NADH + H+ + Lipoamide  (cytosol)
   Genes: CCZ46384.1 or CCZ46703.1

171. isohexadecanoyl-lipoteichoic acid synthesis (n=24), linked, N-acetylglucosamine substituted (rxn10315_c0), EC 2.7.8.-
   Isohexadecanoyllipoteichoic acid (n=24), linked, unsubstituted + 24 UDP-N-acetylglucosamine <-> Isohexadecanoyllipoteichoic acid (n=24), linked, N-acetyl-D-glucosamine + 24 UDP  (cytosol)
   Genes: CCZ46401.1

172. Lysophospholipase L2 (2-acylglycerophosphotidate, n-C14:1) (rxn08819_c0), EC 3.1.1.5
   2-tetradec-7-enoyl-sn-glycerol 3-phosphate + H2O -> 2 H+ + Glycerol-3-phosphate + tetradecenoate  (cytosol)
   Genes: CCZ46200.1

173. murein D,D-endopeptidase (murein4px4px4p) (periplasm) (rxn08898_c0)
   three disacharide linked murein units (tetrapeptide crosslinked tetrapeptide (A2pm->D-ala) & tetrapeptide corsslinked tetrapeptide (A2pm->D-ala)) (middle of chain) + H2O <-> three disacharide linked murein units (tetrapeptide crosslinked tetrapeptide (A2pm->D-ala), one uncrosslinked tetrapaptide) (middle of chain)  (cytosol)
   Genes: CCZ46094.1 or CCZ45346.1 or CCZ46883.1 or CCZ45823.1

174. Undecaprenyl-diphospho-N-acetylmuramoyl-(N-acetylglucosamine)- (rxn03409_c0), EC 6.3.1.2
   ATP + NH3 + Undecaprenyl-diphospho-N-acetylmuramoyl--N-acetylglucosamine-L-ala-D-glu-meso-2-6-diaminopimeloyl-D-ala-D-ala -> Undecaprenyl-diphospho-N-acetylmuramoyl-(N-acetylglucosamine)-L-alanyl-D-glutaminyl-meso-2,6-diaminopimeloyl-D-alanyl-D-alanine + ADP + Phosphate + H+  (cytosol)
   Genes: CCZ46675.1

175. adenylate kinase (Inorganic triphosphate) (rxn10052_c0)
   Triphosphate + AMP <-> ADP + PPi  (cytosol)
   Genes: CCZ46320.1

176. Maltodextrin phosphorylase (maltohexaose) (rxn08942_c0)
   Phosphate + Maltohexaose <-> Glucose-1-phosphate + Maltopentaose  (cytosol)
   Genes: CCZ45674.1

177. Maltodextrin phosphorylase (maltopentaose) (rxn08941_c0)
   Maltopentaose + Phosphate <-> Glucose-1-phosphate + Maltotetraose  (cytosol)
   Genes: CCZ45674.1

178. 1,4-alpha-glucan-branching enzyme (rxn05740_c0)
   Phosphate + Glycogen <-> Glucose-1-phosphate + glycogen(n-1)  (cytosol)
   Genes: CCZ45674.1

179. glycogen synthase (ADPGlc) (rxn08615_c0), EC 2.4.1.21
   glycogen(n-1) + ADPglucose <-> Glycogen + ADP  (cytosol)
   Genes: CCZ45672.1

180. myristoyl-lipoteichoic acid synthesis (n=24), linked, N-acetylglucosamine substituted (rxn10308_c0), EC 2.7.8.-
   Myristoyllipoteichoic acid (n=24), linked, unsubstituted + 24 UDP-N-acetylglucosamine <-> Myristoyllipoteichoic acid (n=24), linked, N-acetyl-D-glucosamine + 24 UDP  (cytosol)
   Genes: CCZ46401.1

181. isoheptadecanoyl-phosphatidate cytidylyltransferase (rxn10220_c0), EC 2.7.7.41
   1,2-diisoheptadecanoyl-sn-glycerol 3-phosphate + CTP -> PPi + H+ + CDP-1,2-diisoheptadecanoylglycerol  (cytosol)
   Genes: CCZ46143.1

182. isotetradecanoyl-lipoteichoic acid synthesis (n=24), linked, N-acetylglucosamine substituted (rxn10312_c0), EC 2.7.8.-
   Isotetradecanoyllipoteichoic acid (n=24), linked, unsubstituted + 24 UDP-N-acetylglucosamine <-> Isotetradecanoyllipoteichoic acid (n=24), linked, N-acetyl-D-glucosamine + 24 UDP  (cytosol)
   Genes: CCZ46401.1

183. Nucleoside triphosphate pyrophosphorylase (dttp) (rxn09014_c0), EC 3.6.1.-
   H2O + TTP -> PPi + 2 H+ + dTMP  (cytosol)
   Genes: CCZ45436.1

184. rxn04132 (rxn04132_c0)
   5-Hydroxyisourate + H2O -> CO2 + H+ + (R)-Allantoin  (cytosol)

185. rxn04133 (rxn04133_c0)
   H2O + 5-Hydroxyisourate -> Allantoin + CO2 + H+  (cytosol)

186. RXN-13329 (rxn23589_c0)
   Glyoxalate + NH3 -> Iminoglycine + H2O  (cytosol)

187. O-Succinylbenzoyl-CoA 1,4-dihydroxy-2-naphthoate-lyase (rxn02898_c0), EC 4.1.3.36
   Succinylbenzoyl-CoA -> CoA + 1-4-Dihydroxy-2-naphthoate  (cytosol)

188. TECA4S (rxn10197_c0)
   30 UDP-glucose + 30 UDP-N-acetyl-D-galactosamine + H2O -> 30 UDP + 30 H+ + 30 UMP + tcam  (cytosol)

189. Biotin synthase (rxn12868_c0)
   Dethiobiotin + H2O + ATP + 2 NAD + H2S -> 2 NADH + PPi + AMP + 3 H+ + BIOT  (cytosol)

190. stearoyl-UDP-glucosyltransferase (monoglucosyl) (rxn10282_c0)
   1,2-Diacyl-sn-glycerol dioctadecanoyl + UDP-glucose -> Monoglucosyl-1,2 distearoylglycerol + UDP  (cytosol)

191. stearoyl-UDP-glucosyltransferase (diglucosyl) (rxn10273_c0)
   UDP-glucose + Monoglucosyl-1,2 distearoylglycerol -> UDP + Diglucosyl-1,2 distearoylglycerol  (cytosol)

192. stearoyl-lipoteichoic acid synthesis (n=24), linked, unsubstituted (rxn10291_c0), EC 2.7.8.12
   24 CDPglycerol + Diglucosyl-1,2 distearoylglycerol -> 24 CMP + 24 H+ + Stearoyllipoteichoic acid (n=24), linked, unsubstituted  (cytosol)

193. stearoyl-lipoteichoic acid synthesis (n=24), linked, N-acetylglucosamine substituted (rxn10309_c0), EC 2.7.8.-
   Stearoyllipoteichoic acid (n=24), linked, unsubstituted + 24 UDP-N-acetylglucosamine <-> Stearoyllipoteichoic acid (n=24), linked, N-acetyl-D-glucosamine + 24 UDP  (cytosol)
   Genes: CCZ46401.1

194. stearoyl-lipoteichoic acid synthesis (n=24), linked, glucose substituted (rxn10300_c0), EC 2.4.1.52
   24 UDP-glucose + Stearoyllipoteichoic acid (n=24), linked, unsubstituted -> 24 UDP + Stearoyllipoteichoic acid (n=24), linked, glucose substituted  (cytosol)

195. fumarate reductase (rxn08528_c0), EC 1.3.99.1
   Fumarate + 2-Demethylmenaquinol 8 -> Succinate + 2-Demethylmenaquinone 8  (cytosol)

196. diacylglycerol kinase (n-C18:0) (rxn08299_c0), EC 2.7.1.107
   ATP + 1,2-Diacyl-sn-glycerol dioctadecanoyl -> ADP + 1,2-dioctadecanoyl-sn-glycerol 3-phosphate  (cytosol)

197. CDP-diacylglycerol synthetase (n-C18:0) (rxn08311_c0), EC 2.7.7.41
   1,2-dioctadecanoyl-sn-glycerol 3-phosphate + CTP -> CDP-1,2-dioctadecanoylglycerol + PPi + H+  (cytosol)
   Genes: CCZ46143.1

198. Adenosine 3',5'-bisphosphate 3'-phosphohydrolase (rxn00137_c0), EC 3.1.3.7
   Adenosine 3-5-bisphosphate + H2O -> Phosphate + AMP  (cytosol)

199. CDP-glycerol:poly(glycerophosphate) glycerophosphotransferase (rxn10192_c0), EC 2.7.8.12
   45 CDPglycerol + N-Acetyl-beta-D-mannosaminyl-1,4-N-acetyl-D- glucosaminyldiphosphoundecaprenol -> 45 CMP + 45 H+ + Prenol-45n teichoic acid  (cytosol)

200. Poly(glycerol-phosphate) alpha-glucosyltransferase (rxn10193_c0), EC 2.4.1.52
   Prenol-45n teichoic acid + 45 UDP-glucose -> 45 UDP + Prenol-45n teichoic acid-glucose substituted  (cytosol)

201. uridine phosphorylase (rxn11285_c0)
   Phosphate + Deoxyuridine -> Uracil + Ribose 1-phosphate  (cytosol)

202. RXN-7678 (rxn30917_c0)
   NADP + Chlorophyll b -> NADPH + O2 + 7(1)-Hydroxychlorophyll a  (cytosol)

203. O3-acetyl-L-serine:thiosulfate 2-amino-2-carboxyethyltransferase (reducing, L-cysteine-forming) (rxn05733_c0), EC 2.5.1.47, 2.5.1.49
   H2S2O3 + O-Acetyl-L-serine + trdrd -> Acetate + Sulfite + L-Cysteine + H+ + trdox  (cytosol)
   Genes: CCZ46082.1 or CCZ46727.1 or CCZ46586.1

204. NTRARz (rxn10966_c0)
   Nitrite + H2O + trdox -> Nitrate + trdrd  (cytosol)